AGORA 1.03 Acinetobacter lwoffii WJ10621: Arginine and proline metabolism
Organism: Acinetobacter lwoffii WJ10621
20 reactions and 19 genes.

- 1-Pyrroline-4-hydroxy-2-carboxylate + H2O + H+ ⇌ 2,5-Dioxopentanoate + Ammonium in the cytosol. 1-Pyrroline-4-hydroxy-2-carboxylate aminohydrolase (decyclizing), encoded by g.23426.CDS.1669.
- 5-Deoxyadenosine + H2O → 5-deoxyribose + Adenine in the cytosol. 5-deoxyadenosine nuclosidase, no gene assigned.
- N(2)-acetyl-L-ornithine + Carbamoyl phosphate → N-Acetyl-L-citrulline + phosphate in the cytosol. N-acetylornithine carbamoyltransferase, encoded by 1046625.3.peg.769.
- N(2)-acetyl-L-ornithine + 2-Oxoglutarate ⇌ 2-acetamido-5-oxopentanoate + L-glutamate(1-) in the cytosol. acetylornithine transaminase (EC 2.6.1.11), encoded by 1046625.3.peg.143.
- ATP + L-glutamate(1-) → ADP + L-Glutamate 5-phosphate in the cytosol. glutamate 5-kinase (EC 2.7.2.11), encoded by 1046625.3.peg.131.
- L-Glutamate 5-phosphate + H+ + NADPH ⇌ L-Glutamate 5-semialdehyde + NADP+ + phosphate in the cytosol. Glutamate-5-semialdehyde dehydrogenase, reversible, encoded by 1046625.3.peg.1485.
- N(2)-acetyl-L-ornithine + L-glutamate(1-) ⇌ N-acetyl-L-glutamate(2-) + Ornithine in the cytosol. ornithine transacetylase (EC 2.3.1.35), encoded by 1046625.3.peg.2109 or 1046625.3.peg.3043.
- N-acetyl-L-glutamate(2-) + ATP → N-acetyl-L-gamma-glutamyl phosphate(3-) + ADP in the cytosol. acetylglutamate kinase (EC 2.7.2.8), encoded by 1046625.3.peg.1638.
- Ornithine + Succinate → H2O + N2-Succinyl-L-ornithine in the cytosol. putative succinylornthine synthesis (hypothetical reaction), no gene assigned.
- Carbamoyl phosphate + N2-Succinyl-L-ornithine → phosphate + N-succinyl-L-citrulline in the cytosol. N-succinyl-L-ornithine transcarbamylase, no gene assigned.
- H2O + N-succinyl-L-citrulline → L-citrulline + H+ + Succinate in the cytosol. N-succinyl-L-citrulline desuccinylase (spontaneous), no gene assigned.
- Allophanate + H2O + 3 H+ → 2 CO2 + 2 Ammonium in the cytosol. allophanate hydrolase (EC 3.5.1.54), encoded by g.23426.CDS.2637 or (g.23426.CDS.2072 and g.23426.CDS.2072).
- 2-Oxoglutarate + erythro-4-hydroxy-L-glutamate(1-) → 4-hydroxy-2-oxoglutarate(2-) + L-glutamate(1-) in the cytosol. L-Erythro-4-Hydroxyglutamate:2-Oxoglutarate Aminotransferase (EC 2.6.1.23), encoded by g.23426.CDS.696 or g.23426.CDS.690 or g.23426.CDS.2284 or g.23426.CDS.903.
- gamma-glutamyl-gamma-butyraldehyde + H2O + NADP+ ⇌ gamma-glutamyl-gamma aminobutyric acid + 2 H+ + NADPH in the cytosol. gamma-glutamyl-gamma aminobutyric acid dehydrogenase (EC 1.2.1.-), encoded by g.23426.CDS.925.
- gamma-glutamyl-gamma-butyraldehyde + H2O + NAD+ ⇌ gamma-glutamyl-gamma aminobutyric acid + 2 H+ + NADH in the cytosol. Gamma-glutamyl-gamma aminobutyric acid dehydrogenase, NAD, encoded by g.23426.CDS.925.
- 5-Methylthioadenosine + H2O → 5-Methylthio-D-ribose + Adenine in the cytosol. methylthioadenosine nucleosidase (EC 3.2.2.16, 3.2.2.9), encoded by g.23426.CDS.2872 and g.23426.CDS.2872.
- NADP+ + L-proline ⇌ 1-Pyrroline-5-carboxylate + 2 H+ + NADPH in the cytosol. L-ProlineNADP+ 5-oxidoreductase, encoded by 1046625.3.peg.1552.
- NAD+ + L-proline → 1-Pyrroline-5-carboxylate + 2 H+ + NADH in the cytosol. L-ProlineNAD+ 5-Oxidoreductase (EC 1.5.1.2, 1.5.99.8), encoded by g.23426.CDS.1867.
- FAD + L-proline → 1-Pyrroline-5-carboxylate + FADH2 + H+ in the cytosol. Proline Dehydrogenase (EC 1.5.-.-, 1.5.99.8), encoded by g.23426.CDS.390.
- trans-4-hydroxy-L-proline + FAD ⇌ L-1-Pyrroline-3-hydroxy-5-carboxylate + FADH2 + H+ in the cytosol. Proline dehydrogenase (trans-4-Hydroxy-L-proline), encoded by g.23426.CDS.390.

Genes: g.23426.CDS.1669, 1046625.3.peg.1638, 1046625.3.peg.769, 1046625.3.peg.143, g.23426.CDS.2637, g.23426.CDS.2072, g.23426.CDS.696, g.23426.CDS.690, g.23426.CDS.2284, g.23426.CDS.903, 1046625.3.peg.1485, g.23426.CDS.925, 1046625.3.peg.131, g.23426.CDS.2872, 1046625.3.peg.2109, 1046625.3.peg.3043, 1046625.3.peg.1552, g.23426.CDS.1867, g.23426.CDS.390